Path2Models BMID000000141252: Glycerolipid metabolism
Organism: Clostridium novyi (strain NT)
15 reactions and 27 genes.
The model assigns no subsystems; reactions are grouped by the KEGG pathway of their KEGG reaction, so a group may be only a fragment of its pathway. Arrows are two-way because the pipeline did not curate directions.

1. ATP:(R)-glycerate 3-phosphotransferase, EC 2.7.1.31
   H(+) + 3-phospho-D-glycerate + ADP <=> D-glycerate + ATP  (intracellular)
   Genes: NT01CX_RS00590 [NT01CX_0984] or MetaCyc_GH98_117_MONOMER
   KEGG R01514

2. triacylglycerol acylhydrolase, EC 3.1.1.3, 3.1.1.34, 3.1.1.79
   H2O + a triacylglycerol <=> H(+) + 1,2-diacyl-sn-glycerol + fatty acid anion  (intracellular)
   Genes: NT01CX_RS10770 [NT01CX_0630] or NT01CX_RS05815 [NT01CX_2047] or MetaCyc_GH98_1179_MONOMER or MetaCyc_GH98_2194_MONOMER
   KEGG R01369, R02250

3. 1,2-diacyl-sn-glycerol acylhydrolase, EC 3.1.1.-, 3.1.1.3, 3.1.1.79
   H2O + 1,2-diacyl-sn-glycerol <=> H(+) + a monoacylglycerol + fatty acid anion  (intracellular)
   Genes: NT01CX_RS10770 [NT01CX_0630] or NT01CX_RS05815 [NT01CX_2047]
   KEGG R02687, R05209

4. 1-acylglycerol acylhydrolase, EC 3.1.1.23, 3.1.1.79
   H2O + a monoacylglycerol <=> H(+) + fatty acid anion + alditol  (intracellular)
   KEGG R01351, R07293

5. ATP:glycerol 3-phosphotransferase, EC 2.7.1.30
   H(+) + sn-glycerol 3-phosphate(2-) + ADP <=> ATP + alditol  (intracellular)
   Genes: glpK [NT01CX_0605] or glpK [NT01CX_0608] or MetaCyc_GH98_2169_MONOMER or MetaCyc_GH98_2172_MONOMER
   KEGG R00847

6. glycerol:NAD+ 2-oxidoreductase, EC 1.1.1.1, 1.1.1.14, 1.1.1.287, 1.1.1.6, 1.1.99.22
   H(+) + NADH(2-) + glycerone <=> NAD(+) + alditol  (intracellular)
   Genes: NT01CX_RS09085 [NT01CX_0287] or NT01CX_RS01845 [NT01CX_1239] or MetaCyc_GH98_371_MONOMER or MetaCyc_GH98_1852_MONOMER
   KEGG R01034

7. glycerol:NADP+ 2-oxidoreductase (glycerone-forming), EC 1.1.1.-, 1.1.1.156
   H(+) + glycerone + NADPH <=> NADP(+) + alditol  (intracellular)
   Genes: NT01CX_RS09085 [NT01CX_0287] or NT01CX_RS01845 [NT01CX_1239]
   KEGG R01039

8. sn-glycerol-3-phosphate phosphohydrolase, EC 3.1.3.21
   H2O + sn-glycerol 3-phosphate(2-) <=> alditol + phosphate  (intracellular)
   Genes: glpK [NT01CX_0605] or glpK [NT01CX_0608]
   KEGG R00841

9. propane-1,3-diol:NAD+ 1-oxidoreductase, EC 1.1.1.202
   H(+) + NADH(2-) + 3-hydroxypropanal <=> propane-1,3-diol + NAD(+)  (intracellular)
   Genes: NT01CX_RS01745 [NT01CX_1219] or MetaCyc_GH98_351_MONOMER
   KEGG R03119

10. ATP:1,2-diacylglycerol 3-phosphotransferase, EC 2.7.1.107
   H(+) + a 1,2-diacylglycerol-3-phosphate + ADP <=> ATP + 1,2-diacyl-sn-glycerol  (intracellular)
   Genes: NT01CX_RS07920 [NT01CX_0045] or MetaCyc_GH98_1613_MONOMER
   KEGG R02240

11. 1,2-diacyl-sn-glycerol 3-phosphate phosphohydrolase, EC 3.1.3.4, 3.1.3.81
   1,2-diacyl-sn-glycerol + phosphate <=> a 1,2-diacylglycerol-3-phosphate + H2O  (intracellular)
   Genes: NT01CX_RS07920 [NT01CX_0045]
   KEGG R02239

12. acyl-CoA:1-acyl-sn-glycerol-3-phosphate 2-O-acyltransferase, EC 2.3.1.51
   a 1,2-diacylglycerol-3-phosphate + CoA <=> 1-acyl-sn-glycerol 3-phosphate + acyl-CoA  (intracellular)
   Genes: NT01CX_RS08385 [NT01CX_0141] or NT01CX_RS02610 [NT01CX_1393] or MetaCyc_GH98_525_MONOMER or MetaCyc_GH98_1709_MONOMER
   KEGG R02241

13. acyl-CoA:sn-glycerol-3-phosphate 1-O-acyltransferase, EC 2.3.1.15
   CoA + 1-acyl-sn-glycerol 3-phosphate <=> acyl-CoA + sn-glycerol 3-phosphate(2-)  (intracellular)
   Genes: plsX [NT01CX_2221] or MetaCyc_GH98_1353_MONOMER
   KEGG R00851

14. acyl-CoA:1,2-diacyl-sn-glycerol O-acyltransferase, EC 2.3.1.20
   CoA + a triacylglycerol <=> acyl-CoA + 1,2-diacyl-sn-glycerol  (intracellular)
   Genes: NT01CX_RS10770 [NT01CX_0630] or NT01CX_RS05815 [NT01CX_2047]
   KEGG R02251

15. ATP:glycerone phosphotransferase, EC 2.7.1.29
   H(+) + ADP + glycerone phosphate <=> ATP + glycerone  (intracellular)
   Genes: dhaL [NT01CX_0688] or dhaK [NT01CX_0689] or MetaCyc_GH98_2252_MONOMER or MetaCyc_GH98_2253_MONOMER
   KEGG R01011

Genes: NT01CX_RS00590, MetaCyc_GH98_117_MONOMER, NT01CX_RS10770, NT01CX_RS05815, MetaCyc_GH98_1179_MONOMER, MetaCyc_GH98_2194_MONOMER, NT01CX_RS08385, NT01CX_RS02610, MetaCyc_GH98_525_MONOMER, MetaCyc_GH98_1709_MONOMER, plsX, MetaCyc_GH98_1353_MONOMER, dhaL, dhaK, MetaCyc_GH98_2252_MONOMER, MetaCyc_GH98_2253_MONOMER, glpK, MetaCyc_GH98_2169_MONOMER, MetaCyc_GH98_2172_MONOMER, NT01CX_RS09085, NT01CX_RS01845, MetaCyc_GH98_371_MONOMER, MetaCyc_GH98_1852_MONOMER, NT01CX_RS01745, MetaCyc_GH98_351_MONOMER, NT01CX_RS07920, MetaCyc_GH98_1613_MONOMER